One subsystem of The Consensus Genome-Scale Metabolic Model of Yeast (hongzhonglu/digital_cell_course), a genome-scale metabolic model of Saccharomyces cerevisiae S288C: 6 reactions and 2 genes.

- 2 hydrogen peroxide → 2 H2O + oxygen in the cytoplasm. catalase (EC 1.11.1.6), encoded by CTT1 [YGR088W]. PMID 3536508. KEGG ID curated (PR #220)
- ATP + CoA + Oxalate ⇌ AMP + diphosphate + Oxalyl-CoA in the peroxisome. oxalate:CoA ligase (AMP-forming) (EC 6.-.-.-), encoded by PCS60 [YBR222C]. added after new annotation (PR #142)
- H2O + 2-phosphoglycolate → phosphate + glycolate in the cytoplasm. 2-phosphoglycolate phosphohydrolase (EC 3.1.3.18), no gene assigned. added after the Biolog update (PR #149); rhea:14369;2-phosphoglycolate_P Source
- 3-oxalomalate(3-) ⇌ glyoxylate + oxaloacetate in the cytoplasm. 3-oxalomalate glyoxylate-lyase (oxaloacetate-forming) (EC 4.1.3.13), no gene assigned. added after the Biolog update (PR #149); rhea:22032;3-oxalomalate(3-)_C Source
- CoA + H+ + 2-hydroxyglutarate ⇌ glyoxylate + H2O + propionyl-CoA in the cytoplasm. seed:rxn00681, no gene assigned. metabolites observed in metabolomics data (PR #156) | model.S(400,3932) curated (PR #222) | model.S(601,3932) curated (PR #222) | model.S(610,3932) curated (PR #222)
- glyoxylate + H2O + propionyl-CoA → CoA + H+ + (2R,3S)-3-methylmalate in the cytoplasm. malate/beta-methylmalate synthase (EC 2.3.3.-), no gene assigned. metabolites observed in metabolomics data (PR #156)

Subsystem: Glyoxylate and dicarboxylate metabolism